One subsystem of 28118.0 (lanl/friendlyNets), a genome-scale metabolic model of Odoribacter splanchnicus: 4 reactions and 3 genes.
The model file names no subsystems; reactions are grouped by the subsystem or pathway that their identifiers have in BiGG, VMH, KEGG or MetaCyc, so a group may be only a fragment of its pathway.

reaction | equation | compartment | EC | gene rule | PMID
1,4-dihydroxy-2-naphthoate octaprenyltransferase | 1-4-Dihydroxy-2-naphthoate + Farnesylfarnesylgeraniol => 2-Demethylmenaquinol 8 + CO2 + PPi | cytosol | 2.5.1.74 | SNV25109.1 | -
S-adenosylmethione:2-demthylmenaquinole methyltransferase (menaquinone 8) | S-Adenosyl-L-methionine + 2-Demethylmenaquinol 8 <=> S-Adenosyl-homocysteine + H+ + Menaquinol 8 | cytosol | 2.1.1.163 | SNV25101.1 | -
GTP 7,8-8,9-dihydrolase | H2O + GTP => Formate + H+ + 7,8-Dihydroneopterin 3'-triphosphate | cytosol | 3.5.4.16 | SNV46204.1 | -
5-demethylubiquinone-8 methyltransferase | S-Adenosyl-L-methionine + 2-Octaprenyl-3-methyl-5-hydroxy-6-methoxy-1,4-benzoquinone => S-Adenosyl-homocysteine + H+ + Ubiquinol-8 | cytosol | 2.1.1.64 | - | -

Genes: SNV25109.1, SNV46204.1, SNV25101.1

Subsystem: superpathway of chorismate metabolism